One subsystem of filtered-Reactions.tbl (DriesClose/Validation-PaRMMoSaHN), a genome-scale metabolic model of an organism or community that the file does not name: 7 reactions and 1 gene.

- Pyruvate + NAD + CoA → CO2 + NADH + Acetyl-CoA in the cytosol. pyruvate:NAD+ 2-oxidoreductase (CoA-acetylating) (EC 1.8.1.4, 1.6.4.3), encoded by OCPOBL_27255.
- NAD + Glycine + Tetrahydrofolate → CO2 + NH3 + NADH + 5-10-Methylenetetrahydrofolate in the cytosol. glycine synthase (EC 1.8.1.4, 1.6.4.3), encoded by OCPOBL_27255.
- NAD + Dihydrolipoamide ⇌ H+ + NADH + Lipoamide in the cytosol. Dihydrolipoamide:NAD+ oxidoreductase (EC 1.8.1.4, 1.6.4.3), encoded by OCPOBL_27255.
- H+ + NAD + CoA + 2-Oxoadipate → CO2 + NADH + Glutaryl-CoA in the cytosol. 2-oxoadipate dehydrogenase complex (EC 1.8.1.4, 1.6.4.3), encoded by OCPOBL_27255.
- NAD + Dihydrolipolprotein ⇌ H+ + NADH + Lipoylprotein in the cytosol. dihydrolipoylprotein:NAD+ oxidoreductase (EC 1.8.1.4, 1.6.4.3), encoded by OCPOBL_27255.
- NAD + 2-Oxoglutarate + CoA → CO2 + NADH + Succinyl-CoA in the cytosol. 2-Oxoglutarate dehydrogenase complex (EC 1.8.1.4, 1.6.4.3), encoded by OCPOBL_27255.
- NAD + Dihydrolipoamide-E ⇌ H+ + NADH + Enzyme N6-(lipoyl)lysine in the cytosol. enzyme N6-(dihydrolipoyl)lysine:NAD+ oxidoreductase (EC 1.8.1.4, 1.6.4.3), encoded by OCPOBL_27255.

Subsystem: 2-oxoisovalerate decarboxylation to isobutanoyl-CoA